# Carbon metabolism - Shewanella denitrificans
KEGG pathway sdn01200
Organism: Shewanella denitrificans (Prokaryotes > Bacteria > other Gammaproteobacteria > Shewanella)
Derived from the reference map by orthology, which does not show that the pathway is active here.
Class: Pathway map

Carbon metabolism is the most basic aspect of life. This map presents an overall view of central carbon metabolism, where the number of carbons is shown for each compound denoted by a circle, excluding a cofactor (CoA, CoM, THF, or THMPT) that is replaced by an asterisk. The map contains carbon utilization pathways of glycolysis (map00010), pentose phosphate pathway (map00030), and citrate cycle (map00020), and six known carbon fixation pathways (map00710 and map00720) as well as some pathways of methane metabolism (map00680). The six carbon fixation pathways are: (1) reductive pentose phosphate cycle (Calvin cycle) in plants and cyanobacteria that perform oxygenic photosynthesis, (2) reductive citrate cycle in photosynthetic green sulfur bacteria and some chemolithoautotrophs, (3) 3-hydroxypropionate bi-cycle in photosynthetic green nonsulfur bacteria, two variants of 4-hydroxybutyrate pathways in Crenarchaeota called (4) hydroxypropionate-hydroxybutyrate cycle and (5) dicarboxylate-hydroxybutyrate cycle, and (6) reductive acetyl-CoA pathway in methanogenic bacteria.

[Pentose phosphate pathway (Pentose phosphate cycle) (module M00004, complete in this genome)]
1. beta-D-Glucose 6-phosphate => D-Glucono-1,5-lactone 6-phosphate. beta-D-Glucose 6-phosphate + NADP+ <=> D-Glucono-1,5-lactone 6-phosphate + NADPH + H+ (R02736, EC 1.1.1.363, 1.1.1.49). Catalysed by glucose-6-phosphate 1-dehydrogenase: Sden_2079. Alternatively: beta-D-Glucose 6-phosphate + NAD+ <=> D-Glucono-1,5-lactone 6-phosphate + NADH + H+ (R10907, EC 1.1.1.363). Catalysed by glucose-6-phosphate 1-dehydrogenase: Sden_2079.
2. D-Glucono-1,5-lactone 6-phosphate => 6-Phospho-D-gluconate. D-Glucono-1,5-lactone 6-phosphate + H2O <=> 6-Phospho-D-gluconate (R02035, EC 3.1.1.31). Catalysed by 6-phosphogluconolactonase: Sden_2078.
3. 6-Phospho-D-gluconate => D-Ribulose 5-phosphate. 6-Phospho-D-gluconate + NADP+ <=> D-Ribulose 5-phosphate + CO2 + NADPH + H+ (R01528, EC 1.1.1.44). Catalysed by 6-phosphogluconate dehydrogenase: Sden_1935. Alternatively: 6-Phospho-D-gluconate + NAD+ <=> D-Ribulose 5-phosphate + CO2 + NADH + H+ (R10221, EC 1.1.1.343). Catalysed by 6-phosphogluconate dehydrogenase: Sden_1935.
4. D-Ribulose 5-phosphate <=> D-Xylulose 5-phosphate (R01529, EC 5.1.3.1). Catalysed by ribulose-phosphate 3-epimerase: Sden_0267.
5. From the product of step 3: D-Ribulose 5-phosphate <=> D-Ribose 5-phosphate. D-Ribose 5-phosphate <=> D-Ribulose 5-phosphate (R01056, EC 5.3.1.6). Catalysed by ribose 5-phosphate isomerase A: Sden_1092.
6. D-Ribose 5-phosphate + D-Xylulose 5-phosphate <=> Sedoheptulose 7-phosphate + D-Glyceraldehyde 3-phosphate. Sedoheptulose 7-phosphate + D-Glyceraldehyde 3-phosphate <=> D-Ribose 5-phosphate + D-Xylulose 5-phosphate (R01641, EC 2.2.1.1). Catalysed by transketolase: Sden_1083.
7. Sedoheptulose 7-phosphate + D-Glyceraldehyde 3-phosphate <=> D-Erythrose 4-phosphate + D-Fructose 6-phosphate (R08575, EC 2.2.1.2). Catalysed by transaldolase: Sden_2734.
8. D-Erythrose 4-phosphate + D-Xylulose 5-phosphate <=> D-Fructose 6-phosphate + D-Glyceraldehyde 3-phosphate. D-Fructose 6-phosphate + D-Glyceraldehyde 3-phosphate <=> D-Erythrose 4-phosphate + D-Xylulose 5-phosphate (R01067, EC 2.2.1.1). Catalysed by transketolase: Sden_1083.
9. D-Fructose 6-phosphate <=> alpha-D-Glucose 6-phosphate. alpha-D-Glucose 6-phosphate <=> D-Fructose 6-phosphate (R13199, EC 5.3.1.9). Catalysed by glucose-6-phosphate isomerase: Sden_2735.
10. alpha-D-Glucose 6-phosphate <=> beta-D-Glucose 6-phosphate (R02739, EC 5.3.1.9). Catalysed by glucose-6-phosphate isomerase: Sden_2735.

[Citrate cycle (TCA cycle, Krebs cycle) (module M00009, complete in this genome)]
1. Acetyl-CoA + Oxaloacetate <=> Citrate. Citrate + CoA <=> Acetyl-CoA + H2O + Oxaloacetate (R00351, EC 2.3.3.1, 2.3.3.5). Catalysed by citrate synthase: Sden_2189; 2-methylcitrate synthase: Sden_1665.
2. Citrate => Isocitrate. Citrate <=> cis-Aconitate + H2O (R01325, EC 4.2.1.3). Catalysed by aconitate hydratase 2 / 2-methylisocitrate dehydratase: Sden_3377. Then: Isocitrate <=> cis-Aconitate + H2O (R01900, EC 4.2.1.3). Catalysed by aconitate hydratase 2 / 2-methylisocitrate dehydratase: Sden_3377. Alternatively: Citrate <=> Isocitrate (R01324, EC 4.2.1.3). Catalysed by aconitate hydratase 2 / 2-methylisocitrate dehydratase: Sden_3377.
3. Isocitrate => 2-Oxoglutarate. Isocitrate + NADP+ <=> Oxalosuccinate + NADPH + H+ (R01899, EC 1.1.1.42). Catalysed by isocitrate dehydrogenase: Sden_1831. Then: Oxalosuccinate <=> 2-Oxoglutarate + CO2 (R00268, EC 1.1.1.42). Catalysed by isocitrate dehydrogenase: Sden_1831. Alternatively: Isocitrate + NADP+ <=> 2-Oxoglutarate + CO2 + NADPH + H+ (R00267, EC 1.1.1.42). Catalysed by isocitrate dehydrogenase: Sden_1831. Alternatively: Isocitrate + NAD+ <=> 2-Oxoglutarate + CO2 + NADH + H+ (R00709, EC 1.1.1.41). Catalysed by isocitrate dehydrogenase (NAD+): Sden_2561.
4. 2-Oxoglutarate + Enzyme N6-(lipoyl)lysine => [Dihydrolipoyllysine-residue succinyltransferase] S-succinyldihydrolipoyllysine. 2-Oxoglutarate + Thiamin diphosphate <=> 3-Carboxy-1-hydroxypropyl-ThPP + CO2 (R00621, EC 1.2.4.2). Catalysed by 2-oxoglutarate dehydrogenase E1 component: Sden_2183. Then: 3-Carboxy-1-hydroxypropyl-ThPP + Enzyme N6-(lipoyl)lysine <=> [Dihydrolipoyllysine-residue succinyltransferase] S-succinyldihydrolipoyllysine + Thiamin diphosphate (R03316, EC 1.2.4.2). Catalysed by 2-oxoglutarate dehydrogenase E1 component: Sden_2183. Alternatively: 2-Oxoglutarate + Enzyme N6-(lipoyl)lysine <=> [Dihydrolipoyllysine-residue succinyltransferase] S-succinyldihydrolipoyllysine + CO2 (R01700, EC 1.2.4.2). Catalysed by 2-oxoglutarate dehydrogenase E1 component: Sden_2183.
5. [Dihydrolipoyllysine-residue succinyltransferase] S-succinyldihydrolipoyllysine => Succinyl-CoA + Enzyme N6-(dihydrolipoyl)lysine. Succinyl-CoA + Enzyme N6-(dihydrolipoyl)lysine <=> CoA + [Dihydrolipoyllysine-residue succinyltransferase] S-succinyldihydrolipoyllysine (R02570, EC 2.3.1.61). Catalysed by 2-oxoglutarate dehydrogenase E2 component (dihydrolipoamide succinyltransferase): Sden_2182.
6. Enzyme N6-(dihydrolipoyl)lysine => Enzyme N6-(lipoyl)lysine. Enzyme N6-(dihydrolipoyl)lysine + NAD+ <=> Enzyme N6-(lipoyl)lysine + NADH + H+ (R07618, EC 1.8.1.4). Catalysed by dihydrolipoyl dehydrogenase: Sden_3381.
7. Succinyl-CoA <=> Succinate. ATP + Succinate + CoA <=> ADP + Orthophosphate + Succinyl-CoA (R00405, EC 6.2.1.5). Catalysed by succinyl-CoA synthetase alpha subunit: Sden_2180; succinyl-CoA synthetase beta subunit: Sden_2181.
8. Succinate <=> Fumarate. Quinone + Succinate <=> Hydroquinone + Fumarate (R02164, EC 1.3.5.1). Catalysed by succinate dehydrogenase flavoprotein subunit: Sden_2185; succinate dehydrogenase iron-sulfur subunit: Sden_2184; succinate dehydrogenase cytochrome b subunit: Sden_2187; succinate dehydrogenase membrane anchor subunit: Sden_2186.
9. Fumarate <=> (S)-Malate. (S)-Malate <=> Fumarate + H2O (R01082, EC 4.2.1.2). Catalysed by fumarate hydratase, class I: Sden_1912; fumarate hydratase, class II: Sden_1650.
10. (S)-Malate <=> Oxaloacetate. (S)-Malate + NAD+ <=> Oxaloacetate + NADH + H+ (R00342, EC 1.1.1.37). Catalysed by malate dehydrogenase: Sden_0826.

[Glycolysis, core module involving three-carbon compounds (module M00002, complete in this genome)]
1. Glycerone phosphate <=> D-Glyceraldehyde 3-phosphate. D-Glyceraldehyde 3-phosphate <=> Glycerone phosphate (R01015, EC 5.3.1.1). Catalysed by triosephosphate isomerase (TIM): Sden_1003.
2. D-Glyceraldehyde 3-phosphate <=> 3-Phospho-D-glyceroyl phosphate. D-Glyceraldehyde 3-phosphate + Orthophosphate + NAD+ <=> 3-Phospho-D-glyceroyl phosphate + NADH + H+ (R01061, EC 1.2.1.12). Catalysed by glyceraldehyde 3-phosphate dehydrogenase (phosphorylating): Sden_1791, Sden_1793.
3. 3-Phospho-D-glyceroyl phosphate <=> 3-Phospho-D-glycerate. ATP + 3-Phospho-D-glycerate <=> ADP + 3-Phospho-D-glyceroyl phosphate (R01512, EC 2.7.2.3). Catalysed by phosphoglycerate kinase: Sden_1085.
4. 3-Phospho-D-glycerate <=> 2-Phospho-D-glycerate. 2-Phospho-D-glycerate <=> 3-Phospho-D-glycerate (R01518, EC 5.4.2.12). Catalysed by 2,3-bisphosphoglycerate-independent phosphoglycerate mutase: Sden_3698.
5. 2-Phospho-D-glycerate <=> Phosphoenolpyruvate. 2-Phospho-D-glycerate <=> Phosphoenolpyruvate + H2O (R00658, EC 4.2.1.11). Catalysed by enolase 1/2/3: Sden_1196.
6. Phosphoenolpyruvate => Pyruvate. ATP + Pyruvate <=> ADP + Phosphoenolpyruvate (R00200, EC 2.7.1.40). Catalysed by pyruvate kinase: Sden_2081.

[Methylcitrate cycle (module M00982, complete in this genome)]
1. Oxaloacetate + Propanoyl-CoA <=> 2-Methylcitrate. 2-Methylcitrate + CoA <=> Propanoyl-CoA + Oxaloacetate + H2O (R00931, EC 2.3.3.5). Catalysed by 2-methylcitrate synthase: Sden_1665.
2. 2-Methylcitrate => 2-Methyl-trans-aconitate. 2-Methylcitrate <=> 2-Methyl-trans-aconitate + H2O (R11263, EC 4.2.1.117). Catalysed by 2-methylcitrate dehydratase (2-methyl-trans-aconitate forming): Sden_1666.
3. 2-Methyl-trans-aconitate <=> (Z)-But-2-ene-1,2,3-tricarboxylate (R11264, EC 5.3.3.-). Catalysed by 2-methylaconitate isomerase: Sden_1667.
4. (Z)-But-2-ene-1,2,3-tricarboxylate <=> (2S,3R)-3-Hydroxybutane-1,2,3-tricarboxylate. (2S,3R)-3-Hydroxybutane-1,2,3-tricarboxylate <=> (Z)-But-2-ene-1,2,3-tricarboxylate + H2O (R04425, EC 4.2.1.99). Catalysed by aconitate hydratase 2 / 2-methylisocitrate dehydratase: Sden_3377.
5. (2S,3R)-3-Hydroxybutane-1,2,3-tricarboxylate <=> Succinate. (2S,3R)-3-Hydroxybutane-1,2,3-tricarboxylate <=> Pyruvate + Succinate (R00409, EC 4.1.3.30). Catalysed by isocitrate/methylisocitrate lyase: Sden_1246; methylisocitrate lyase: Sden_1664.
6. Succinate <=> Fumarate. Reaction R02164 (Sden_2185, Sden_2184, Sden_2187, Sden_2186), as in step 8 of module M00009.
7. Fumarate <=> (S)-Malate. Reaction R01082 (Sden_1912, Sden_1650), as in step 9 of module M00009.
8. (S)-Malate <=> Oxaloacetate. Reaction R00342 (Sden_0826), as in step 10 of module M00009.

[Glyoxylate cycle (module M00012, complete in this genome)]
1. Acetyl-CoA + Oxaloacetate <=> Citrate. Reaction R00351 (Sden_2189, Sden_1665), as in step 1 of module M00009.
2. Citrate => cis-Aconitate. Reaction R01325 (Sden_3377), as in step 2 of module M00009.
3. cis-Aconitate => Isocitrate. Reaction R01900 (Sden_3377), as in step 2 of module M00009.
4. Isocitrate => Glyoxylate. Isocitrate <=> Succinate + Glyoxylate (R00479, EC 4.1.3.1). Catalysed by isocitrate/methylisocitrate lyase: Sden_1246.
5. Acetyl-CoA + Glyoxylate <=> (S)-Malate. (S)-Malate + CoA <=> Acetyl-CoA + H2O + Glyoxylate (R00472, EC 2.3.3.9). Catalysed by malate synthase: Sden_1245.
6. (S)-Malate <=> Oxaloacetate. Reaction R00342 (Sden_0826), as in step 10 of module M00009.

[Entner-Doudoroff pathway, glucose-6P => glyceraldehyde-3P + pyruvate (module M00008, complete in this genome)]
1. beta-D-Glucose 6-phosphate => D-Glucono-1,5-lactone 6-phosphate. Reaction R02736 (Sden_2079), as in step 1 of module M00004.
2. D-Glucono-1,5-lactone 6-phosphate => 6-Phospho-D-gluconate. Reaction R02035 (Sden_2078), as in step 2 of module M00004.
3. 6-Phospho-D-gluconate => 2-Dehydro-3-deoxy-6-phospho-D-gluconate. 6-Phospho-D-gluconate <=> 2-Dehydro-3-deoxy-6-phospho-D-gluconate + H2O (R02036, EC 4.2.1.12). Catalysed by phosphogluconate dehydratase: Sden_2077.
4. 2-Dehydro-3-deoxy-6-phospho-D-gluconate <=> D-Glyceraldehyde 3-phosphate + Pyruvate (R05605, EC 4.1.2.14). Catalysed by 2-dehydro-3-deoxyphosphogluconate aldolase / (4S)-4-hydroxy-2-oxoglutarate aldolase: Sden_2076.

[Glycine cleavage system (module M00621, complete in this genome)]
1. Glycine + Lipoylprotein <=> [Protein]-S8-aminomethyldihydrolipoyllysine + CO2 (R03425, EC 1.4.4.2). Catalysed by glycine cleavage system P protein (glycine dehydrogenase): Sden_0835.
2. [Protein]-S8-aminomethyldihydrolipoyllysine + Tetrahydrofolate <=> Dihydrolipoylprotein + 5,10-Methylenetetrahydrofolate + Ammonia (R04125, EC 2.1.2.10). Catalysed by glycine cleavage system T protein (aminomethyltransferase): Sden_0833.
3. Dihydrolipoylprotein => Lipoylprotein. Dihydrolipoylprotein + NAD+ <=> Lipoylprotein + NADH + H+ (R03815, EC 1.8.1.4). Catalysed by dihydrolipoyl dehydrogenase: Sden_3381.
4. From the substrate of step 2: Glycine + Tetrahydrofolate => Ammonia + 5,10-Methylenetetrahydrofolate. Glycine + Tetrahydrofolate + NAD+ <=> 5,10-Methylenetetrahydrofolate + Ammonia + CO2 + NADH + H+ (R01221, EC 1.4.1.27). Catalysed by glycine cleavage system P protein (glycine dehydrogenase): Sden_0835; dihydrolipoyl dehydrogenase: Sden_3381; glycine cleavage system T protein (aminomethyltransferase): Sden_0833; glycine cleavage system H protein: Sden_0834.

[Serine biosynthesis, glycerate-3P => serine (module M00020, complete in this genome)]
1. 3-Phospho-D-glycerate => 3-Phosphonooxypyruvate. 3-Phospho-D-glycerate + NAD+ <=> 3-Phosphonooxypyruvate + NADH + H+ (R01513, EC 1.1.1.95). Catalysed by D-3-phosphoglycerate dehydrogenase / 2-oxoglutarate reductase: Sden_3097.
2. 3-Phosphonooxypyruvate => O-Phospho-L-serine. O-Phospho-L-serine + 2-Oxoglutarate <=> 3-Phosphonooxypyruvate + L-Glutamate (R04173, EC 2.6.1.52). Catalysed by phosphoserine aminotransferase: Sden_1947.
3. O-Phospho-L-serine => L-Serine. O-Phospho-L-serine + H2O <=> L-Serine + Orthophosphate (R00582, EC 3.1.3.3). Catalysed by phosphoserine phosphatase: Sden_1032.

[Cysteine biosynthesis, serine => cysteine (module M00021, complete in this genome)]
1. L-Serine => O-Acetyl-L-serine. L-Serine + Acetyl-CoA <=> O-Acetyl-L-serine + CoA (R00586, EC 2.3.1.30). Catalysed by serine O-acetyltransferase: Sden_1456.
2. O-Acetyl-L-serine + Hydrogen sulfide => L-Cysteine. O-Acetyl-L-serine + Hydrogen sulfide <=> L-Cysteine + Acetate (R00897, EC 2.5.1.47). Catalysed by cysteine synthase: Sden_2520.

[Phosphate acetyltransferase-acetate kinase pathway, acetyl-CoA => acetate (module M00579, complete in this genome)]
1. Acetyl-CoA <=> Acetyl phosphate. Acetyl-CoA + Orthophosphate <=> CoA + Acetyl phosphate (R00230, EC 2.3.1.8). Catalysed by phosphate acetyltransferase: Sden_2410.
2. Acetyl phosphate <=> Acetate. ATP + Acetate <=> ADP + Acetyl phosphate (R00315, EC 2.7.2.1). Catalysed by acetate kinase: Sden_2409.

[Reductive pentose phosphate cycle (Calvin cycle) (module M00165, partly present)]
1. CO2 + D-Ribulose 1,5-bisphosphate => 3-Phospho-D-glycerate. Reaction R00024. No gene is listed for this step.
2. 3-Phospho-D-glycerate <=> 3-Phospho-D-glyceroyl phosphate. Reaction R01512 (Sden_1085), as in step 3 of module M00002.
3. 3-Phospho-D-glyceroyl phosphate <=> D-Glyceraldehyde 3-phosphate. Reaction R01061 (Sden_1791, Sden_1793), as in step 2 of module M00002.
4. D-Glyceraldehyde 3-phosphate <=> Glycerone phosphate. Reaction R01015 (Sden_1003), as in step 1 of module M00002.
5. D-Glyceraldehyde 3-phosphate + Glycerone phosphate <=> D-Fructose 1,6-bisphosphate. D-Fructose 1,6-bisphosphate <=> Glycerone phosphate + D-Glyceraldehyde 3-phosphate (R01068, EC 4.1.2.13). Catalysed by fructose-bisphosphate aldolase, class II: Sden_1086.
6. D-Fructose 1,6-bisphosphate => D-Fructose 6-phosphate. D-Fructose 1,6-bisphosphate + H2O <=> D-Fructose 6-phosphate + Orthophosphate (R00762, EC 3.1.3.11). Catalysed by fructose-1,6-bisphosphatase I: Sden_2986.
7. D-Fructose 6-phosphate + D-Glyceraldehyde 3-phosphate <=> D-Erythrose 4-phosphate + D-Xylulose 5-phosphate. Reaction R01067 (Sden_1083), as in step 8 of module M00004.
8. D-Erythrose 4-phosphate + Glycerone phosphate => Sedoheptulose 1,7-bisphosphate. Sedoheptulose 1,7-bisphosphate <=> Glycerone phosphate + D-Erythrose 4-phosphate (R01829, EC 4.1.2.13). Catalysed by fructose-bisphosphate aldolase, class II: Sden_1086.
9. From the product of step 7: D-Erythrose 4-phosphate + D-Fructose 6-phosphate <=> Sedoheptulose 7-phosphate + D-Glyceraldehyde 3-phosphate. Reaction R08575 (Sden_2734), as in step 7 of module M00004.
10. From the product of step 8: Sedoheptulose 1,7-bisphosphate => Sedoheptulose 7-phosphate. Reaction R01845. No gene is listed for this step.
11. Sedoheptulose 7-phosphate + D-Glyceraldehyde 3-phosphate <=> D-Ribose 5-phosphate + D-Xylulose 5-phosphate. Reaction R01641 (Sden_1083), as in step 6 of module M00004.
12. D-Ribose 5-phosphate <=> D-Ribulose 5-phosphate. Reaction R01056 (Sden_1092), as in step 5 of module M00004.
13. From the product of step 11: D-Xylulose 5-phosphate <=> D-Ribulose 5-phosphate. Reaction R01529 (Sden_0267), as in step 4 of module M00004.
14. D-Ribulose 5-phosphate => D-Ribulose 1,5-bisphosphate. ATP + D-Ribulose 5-phosphate <=> ADP + D-Ribulose 1,5-bisphosphate (R01523, EC 2.7.1.19). Catalysed by phosphoribulokinase: Sden_3188.

[Formaldehyde assimilation, serine pathway (module M00346, partly present)]
1. Glycine => L-Serine. 5,10-Methylenetetrahydrofolate + Glycine + H2O <=> Tetrahydrofolate + L-Serine (R00945, EC 2.1.2.1). Catalysed by glycine hydroxymethyltransferase: Sden_0631, Sden_1142.
2. L-Serine => Hydroxypyruvate. L-Serine + Glyoxylate <=> Hydroxypyruvate + Glycine (R00588, EC 2.6.1.45). Catalysed by alanine-glyoxylate transaminase / serine-glyoxylate transaminase / serine-pyruvate transaminase: Sden_0404, Sden_0552.
3. Hydroxypyruvate => D-Glycerate. D-Glycerate + NAD+ <=> Hydroxypyruvate + NADH + H+ (R01388, EC 1.1.1.29). Catalysed by glycerate dehydrogenase: Sden_2881.
4. D-Glycerate => 2-Phospho-D-glycerate. Reaction R08572. No gene is listed for this step.
5. 2-Phospho-D-glycerate <=> Phosphoenolpyruvate. Reaction R00658 (Sden_1196), as in step 5 of module M00002.
6. Phosphoenolpyruvate => Oxaloacetate. Orthophosphate + Oxaloacetate <=> H2O + Phosphoenolpyruvate + CO2 (R00345, EC 4.1.1.31). Catalysed by phosphoenolpyruvate carboxylase: Sden_0248.
7. Oxaloacetate <=> (S)-Malate. Reaction R00342 (Sden_0826), as in step 10 of module M00009.
8. (S)-Malate => L-Malyl-CoA. Reaction R01256. No gene is listed for this step.
9. L-Malyl-CoA <=> Glyoxylate. Reaction R00473. No gene is listed for this step.
10. Glyoxylate => Glycine. Reaction R00588 (Sden_0404, Sden_0552), as in step 2 of module M00346.

[Further reactions]
3-Hydroxypropionyl-CoA => Propenoyl-CoA. 3-Hydroxypropionyl-CoA <=> Propenoyl-CoA + H2O (R03045, EC 4.2.1.17). Catalysed by 3-hydroxyacyl-CoA dehydrogenase / enoyl-CoA hydratase / 3-hydroxybutyryl-CoA epimerase: Sden_1530; 3-hydroxyacyl-CoA dehydrogenase / enoyl-CoA hydratase / 3-hydroxybutyryl-CoA epimerase / enoyl-CoA isomerase: Sden_0015.
Crotonoyl-CoA <=> (S)-3-Hydroxybutanoyl-CoA. (S)-3-Hydroxybutanoyl-CoA <=> Crotonoyl-CoA + H2O (R03026, EC 4.2.1.17). Catalysed by 3-hydroxyacyl-CoA dehydrogenase / enoyl-CoA hydratase / 3-hydroxybutyryl-CoA epimerase: Sden_1530; 3-hydroxyacyl-CoA dehydrogenase / enoyl-CoA hydratase / 3-hydroxybutyryl-CoA epimerase / enoyl-CoA isomerase: Sden_0015.
(S)-3-Hydroxybutanoyl-CoA <=> Acetoacetyl-CoA. (S)-3-Hydroxybutanoyl-CoA + NAD+ <=> Acetoacetyl-CoA + NADH + H+ (R01975, EC 1.1.1.35). Catalysed by 3-hydroxyacyl-CoA dehydrogenase / enoyl-CoA hydratase / 3-hydroxybutyryl-CoA epimerase: Sden_1530; 3-hydroxyacyl-CoA dehydrogenase / enoyl-CoA hydratase / 3-hydroxybutyryl-CoA epimerase / enoyl-CoA isomerase: Sden_0015.
Acetoacetyl-CoA <=> Acetyl-CoA. 2 Acetyl-CoA <=> CoA + Acetoacetyl-CoA (R00238, EC 2.3.1.9). Catalysed by acetyl-CoA C-acetyltransferase: Sden_1943.
Pyruvate => Phosphoenolpyruvate. ATP + Pyruvate + H2O <=> AMP + Phosphoenolpyruvate + Orthophosphate (R00199, EC 2.7.9.2). Catalysed by pyruvate, water dikinase: Sden_2009.
Glyoxylate + L-Glutamate => 2-Oxoglutarate + Glycine. Glycine + 2-Oxoglutarate <=> Glyoxylate + L-Glutamate (R00372, EC 2.6.1.44). Catalysed by alanine-glyoxylate transaminase / serine-glyoxylate transaminase / serine-pyruvate transaminase: Sden_0404, Sden_0552.
Glyoxylate => Glycine. L-Alanine + Glyoxylate <=> Pyruvate + Glycine (R00369, EC 2.6.1.44). Catalysed by alanine-glyoxylate transaminase / serine-glyoxylate transaminase / serine-pyruvate transaminase: Sden_0404, Sden_0552.
(S)-Malate <=> Pyruvate. (S)-Malate + NAD+ <=> Pyruvate + CO2 + NADH + H+ (R00214, EC 1.1.1.38). Catalysed by malate dehydrogenase (oxaloacetate-decarboxylating): Sden_0736.
Acetate => Acetyl-CoA. ATP + Acetate + CoA <=> AMP + Diphosphate + Acetyl-CoA (R00235, EC 6.2.1.1). Catalysed by acetyl-CoA synthetase: Sden_2044.
10-Formyltetrahydrofolate => 5,10-Methenyltetrahydrofolate. 5,10-Methenyltetrahydrofolate + H2O <=> 10-Formyltetrahydrofolate + H+ (R01655, EC 3.5.4.9). Catalysed by methylenetetrahydrofolate dehydrogenase (NADP+) / methenyltetrahydrofolate cyclohydrolase: Sden_2497.
5,10-Methenyltetrahydrofolate => 5,10-Methylenetetrahydrofolate. 5,10-Methylenetetrahydrofolate + NADP+ <=> 5,10-Methenyltetrahydrofolate + NADPH (R01220, EC 1.5.1.5). Catalysed by methylenetetrahydrofolate dehydrogenase (NADP+) / methenyltetrahydrofolate cyclohydrolase: Sden_2497.
5,10-Methylenetetrahydrofolate => 5-Methyltetrahydrofolate. 5-Methyltetrahydrofolate + NAD+ <=> 5,10-Methylenetetrahydrofolate + NADH + H+ (R07168, EC 1.5.1.54). Catalysed by methylenetetrahydrofolate reductase (NADH): Sden_0642.
3-Oxopropanoate => Acetyl-CoA. 3-Oxopropanoate + CoA + NAD+ <=> Acetyl-CoA + CO2 + NADH + H+ (R00705, EC 1.2.1.18, 1.2.1.27). Catalysed by malonate-semialdehyde dehydrogenase (acetylating) / methylmalonate-semialdehyde dehydrogenase: Sden_1942.
3-Oxopropanoate => Acetyl-CoA. 3-Oxopropanoate + CoA + NADP+ <=> Acetyl-CoA + CO2 + NADPH + H+ (R00706, EC 1.2.1.18). Catalysed by malonate-semialdehyde dehydrogenase (acetylating) / methylmalonate-semialdehyde dehydrogenase: Sden_1942.
Oxaloacetate => Phosphoenolpyruvate. ATP + Oxaloacetate <=> ADP + Phosphoenolpyruvate + CO2 (R00341, EC 4.1.1.49). Catalysed by phosphoenolpyruvate carboxykinase (ATP): Sden_0117.
(S)-Malate <=> Pyruvate + CO2. (S)-Malate + NADP+ <=> Pyruvate + CO2 + NADPH + H+ (R00216, EC 1.1.1.40). Catalysed by malate dehydrogenase (oxaloacetate-decarboxylating)(NADP+): Sden_3353.
D-Ribose 5-phosphate <=> 5-Phospho-alpha-D-ribose 1-diphosphate. ATP + D-Ribose 5-phosphate <=> AMP + 5-Phospho-alpha-D-ribose 1-diphosphate (R01049, EC 2.7.6.1). Catalysed by ribose-phosphate pyrophosphokinase: Sden_0916.
Pyruvate => Acetyl-CoA. Pyruvate + CoA + NAD+ <=> Acetyl-CoA + CO2 + NADH + H+ (R00209, EC 1.2.1.104). Catalysed by pyruvate dehydrogenase E1 component: Sden_3383; dihydrolipoyl dehydrogenase: Sden_3381; pyruvate dehydrogenase E2 component (dihydrolipoyllysine-residue acetyltransferase): Sden_3382.
Crotonoyl-CoA => Butanoyl-CoA. Butanoyl-CoA + NAD+ <=> Crotonoyl-CoA + NADH + H+ (R01171, EC 1.3.1.44). Catalysed by enoyl-[acyl-carrier protein] reductase / trans-2-enoyl-CoA reductase (NAD+): Sden_2487.
2-Oxoglutarate => Succinyl-CoA. 2-Oxoglutarate + CoA + NAD+ <=> Succinyl-CoA + CO2 + NADH + H+ (R08549, EC 1.2.1.105). Catalysed by 2-oxoglutarate dehydrogenase E1 component: Sden_2183; dihydrolipoyl dehydrogenase: Sden_3381; 2-oxoglutarate dehydrogenase E2 component (dihydrolipoamide succinyltransferase): Sden_2182.
alpha-D-Glucose 6-phosphate <=> beta-D-Fructose 6-phosphate (R02740, EC 5.3.1.9). Catalysed by glucose-6-phosphate isomerase: Sden_2735.
L-Serine => Ammonia + Pyruvate. L-Serine <=> Pyruvate + Ammonia (R00220, EC 4.3.1.17, 4.3.1.19). Catalysed by L-serine dehydratase: Sden_1946; threonine dehydratase: Sden_0399, Sden_3411.
Formaldehyde => Formate. S-Formylglutathione + H2O <=> Formate + Glutathione (R00527, EC 3.1.2.12). Catalysed by S-formylglutathione hydrolase: Sden_3766.
Formaldehyde => Formate. S-(Hydroxymethyl)glutathione + NAD+ <=> S-Formylglutathione + NADH + H+ (R06983, EC 1.1.1.284). Catalysed by S-(hydroxymethyl)glutathione dehydrogenase / alcohol dehydrogenase: Sden_3767.

[Modules complete in this genome]
Serine biosynthesis, glycerate-3P => serine (M00020)
Cysteine biosynthesis, serine => cysteine (M00021)
Citrate cycle, first carbon oxidation, oxaloacetate => 2-oxoglutarate (M00010)
Citrate cycle, second carbon oxidation, 2-oxoglutarate => oxaloacetate (M00011)
Glyoxylate cycle (M00012)
Glycolysis, core module involving three-carbon compounds (M00002)
Pentose phosphate pathway (Pentose phosphate cycle) (M00004)
PRPP biosynthesis, ribose-5P => PRPP (M00005)
Pentose phosphate pathway, oxidative phase, glucose-6P => ribulose-5P (M00006)
Pentose phosphate pathway, non-oxidative phase, fructose-6P => ribose-5P (M00007)
Entner-Doudoroff pathway, glucose-6P => glyceraldehyde-3P + pyruvate (M00008)
Citrate cycle (TCA cycle, Krebs cycle) (M00009)
Glycine cleavage system (M00621)
Phosphate acetyltransferase-acetate kinase pathway, acetyl-CoA => acetate (M00579)
CAM (Crassulacean acid metabolism), dark (M00168)
Pyruvate oxidation, pyruvate => acetyl-CoA (M00307)
Methylcitrate cycle (M00982)
